Path2Models BMID000000140550: Synthesis and degradation of ketone bodies
Organism: Sphingomonas wittichii (strain RW1 / DSM 6014 / JCM 10273)
4 reactions and 21 genes.
The model assigns no subsystems; reactions are grouped by the KEGG pathway of their KEGG reaction, so a group may be only a fragment of its pathway. Arrows are two-way because the pipeline did not curate directions.

- (R)-3-hydroxybutanoate + NAD(+) <-> H(+) + NADH(2-) + acetoacetate in the intracellular. (R)-3-Hydroxybutanoate:NAD+ oxidoreductase (EC 1.1.1.30), encoded by Swit_3432.
- acetoacetate + acetyl-CoA(4-) <-> (3S)-3-hydroxy-3-methylglutaryl-CoA(5-) in the intracellular. (S)-3-hydroxy-3-methylglutaryl-CoA acetoacetate-lyase (acetyl-CoA-forming) (EC 4.1.3.4), encoded by Swit_2317.
- acetoacetate + succinyl-CoA(5-) <-> acetoacetyl-CoA(4-) + succinate(2-) in the intracellular. succinyl-CoA:acetoacetate CoA-transferase (EC 2.8.3.5), encoded by Swit_0958 or Swit_0959 or Swit_4164 or Swit_4165 or Swit_4888 or Swit_4889 or Swit_5023 or Swit_5064.
- CoA + acetoacetyl-CoA(4-) <-> 2 acetyl-CoA(4-) in the intracellular. Acetyl-CoA:acetyl-CoA C-acetyltransferase (EC 2.3.1.16, 2.3.1.9), encoded by Swit_0345 or Swit_0632 or Swit_0752 or Swit_1006 or Swit_1771 or Swit_1855 or Swit_2893 or Swit_3602 or Swit_3630 or Swit_3636 or Swit_5309.